Cysteine and methionine metabolism in Parabacteroides sp. 426-9 (metagenomic species pangenome msp_0155)
Subsystem of Gut microbiome atlas model msp_0155, a genome-scale metabolic model of Parabacteroides sp. 426-9 (metagenomic species pangenome msp_0155). It holds 21 reactions.
The model file names no subsystems; reactions are grouped by the subsystem or pathway that their identifiers have in BiGG, VMH, KEGG or MetaCyc, so a group may be only a fragment of its pathway.

1. serine O-acetyltransferase (rxn00423), EC 2.3.1.30
   Acetyl-CoA + L-Serine => CoA + O-Acetyl-L-serine  (cytosol)

2. O3-Acetyl-L-serine acetate-lyase (adding hydrogen sulfide) (rxn00649), EC 2.5.1.47, 2.5.1.65, 4.2.99.8
   H2S + O-Acetyl-L-serine => Acetate + H+ + L-Cysteine  (cytosol)

3. L-Cysteine L-homocysteine-lyase (deaminating) (rxn00566), EC 4.1.99.1, 4.4.1.1, 4.4.1.8
   H2O + L-Cysteine => NH3 + Pyruvate + H2S  (cytosol)

4. L-Cystine Lysteine-lyase (deaminating) (rxn01735), EC 4.4.1.1, 4.4.1.8
   H2O + L-Cystine <=> NH3 + Pyruvate + Thiocysteine  (cytosol)

5. O-Acetyl-L-homoserine acetate-lyase (adding methanethiol) (rxn00952), EC 2.5.1.49, 4.2.99.8, 4.2.99.10
   H2S + O-Acetyl-L-homoserine => Acetate + H+ + Homocysteine  (cytosol)

6. S-Adenosyl-L-homocysteine hydrolase (rxn00141), EC 3.3.1.1
   Adenosine + Homocysteine => H2O + S-Adenosyl-homocysteine  (cytosol)

7. S-Adenosyl-L-homocysteine homocysteinylribohydrolase (rxn00143), EC 3.2.2.9
   H2O + S-Adenosyl-homocysteine <=> Adenine + S-Ribosylhomocysteine  (cytosol)

8. 5-Methyltetrahydrofolate:L-homocysteine S-methyltransferase (rxn00693), EC 2.1.1.13, 2.1.1.14
   5-Methyltetrahydrofolate + Homocysteine => L-Methionine + Tetrahydrofolate  (cytosol)

9. ATP:L-methione S-adenosyltransferase (rxn00126), EC 2.5.1.6
   H2O + ATP + L-Methionine <=> Phosphate + PPi + S-Adenosyl-L-methionine  (cytosol)

10. S-Adenosyl-L-methionine:DNA (cytosine-5-)-methyltransferase (rxn06799), EC 2.1.1.37
   S-Adenosyl-L-methionine + DNA cytosine => S-Adenosyl-homocysteine + H+ + DNA 5-methylcytosine  (cytosol)

11. L-Cysteine:2-oxoglutarate aminotransferase (rxn00647), EC 2.6.1.3, 2.6.1.1
   2-Oxoglutarate + L-Cysteine <=> L-Glutamate + Mercaptopyruvate  (cytosol)

12. L-Cysteate:2-oxoglutarate aminotransferase (rxn01757), EC 2.6.1.1
   2-Oxoglutarate + L-Cysteate <=> L-Glutamate + 3-Sulfopyruvate  (cytosol)

13. 3-Sulfino-L-alanine:2-oxoglutarate aminotransferase (rxn01906), EC 2.6.1.1
   L-Glutamate + 3-Sulfinopyruvate => 2-Oxoglutarate + 3-Sulfinoalanine  (cytosol)

14. 3-Sulfino-L-alanine 4-carboxy-lyase (rxn00624), EC 4.1.1.12
   H+ + 3-Sulfinoalanine <=> L-Alanine + Sulfur dioxide  (cytosol)

15. L-Serine hydro-lyase (deaminating) (rxn00426), EC 4.3.1.17
   L-Serine <=> H2O + Dehydroalanine  (cytosol)

16. Acetyl-CoA:L-homoserine O-acetyltransferase (rxn01303), EC 2.3.1.31
   Acetyl-CoA + L-Homoserine => CoA + O-Acetyl-L-homoserine  (cytosol)

17. O-Acetyl-L-homoserine acetate-lyase (adding methanethiol) (rxn06078), EC 2.5.1.49
   H2S2O3 + O-Acetyl-L-homoserine + trdrd => Acetate + Sulfite + Homocysteine + trdox  (cytosol)

18. Succinyl-CoA:L-homoserine O-succinyltransferase (rxn01304), EC 2.3.1.46
   Succinyl-CoA + L-Homoserine => CoA + O-Succinyl-L-homoserine  (cytosol)

19. S-Adenosylmethioninamine:putrescine 3-aminopropyltransferase (rxn01406), EC 2.5.1.16
   Putrescine + S-Adenosylmethioninamine => H+ + 5-Methylthioadenosine + Spermidine  (cytosol)

20. S-Adenosylmethioninamine:putrescine 3-aminopropyltransferase (rxn02061), EC 2.5.1.16, 2.5.1.22
   Spermidine + S-Adenosylmethioninamine => H+ + 5-Methylthioadenosine + Spermine  (cytosol)

21. L-methionine:oxidized-thioredoxin S-oxidoreductase (rxn06077), EC 1.8.4.13, 1.8.4.14
   L-Methionine S-oxide + trdrd => H2O + L-Methionine + trdox  (cytosol)